GintestinalisAssemblageADH (maureencarey/paradigm): genome-scale metabolic model of an organism or community that the file does not name
File gf_no_ortho_GintestinalisAssemblageADH.xml in the GitHub repository maureencarey/paradigm.

The model has 1073 reactions, 985 metabolites and 244 genes. Metabolites by compartment: cytoplasm 770, extracellular 151, periplasm 40, cytosol 13, mitochondrion 10, chloroplast 1.
The model file names no subsystems; reactions are grouped by the subsystem or pathway that their identifiers have in BiGG, VMH, KEGG or MetaCyc, so a group may be only a fragment of its pathway.

Subsystems (reactions, genes):
- Exchange and demand reactions: 186, 0
- Transport, extracellular: 70, 6
- Transport: 69, 19
- Nucleotide Salvage Pathway: 68, 28
- Cell Envelope Biosynthesis: 56, 7
- Glycerophospholipid metabolism: 54, 8
- Transport, Inner Membrane: 48, 12
- Cofactor and Prosthetic Group Biosynthesis: 33, 28
- Alternate Carbon Metabolism: 33, 28
- Glycolysis / Gluconeogenesis: 28, 19
- Glycerolipid metabolism: 24, 4
- tRNA charging: 20, 21
- Reactions with no subsystem: 18, 5
- Fatty Acid Metabolism: 16, 3
- Lipopolysaccharide Biosynthesis / Recycling: 16, 6
- Membrane Lipid Metabolism: 13, 3
- Pyruvate metabolism: 12, 10
- Fatty acid biosynthesis: 12, 2
- Lipids: 11, 4
- Arginine and proline metabolism: 10, 10
- Pentose phosphate pathway: 10, 7
- Phospholipid Biosynthesis: 10, 8
- Cysteine Metabolism: 10, 8
- Purine metabolism: 10, 7
- N-Glycan biosynthesis: 10, 6
- Nitrogen metabolism: 9, 7
- Fatty acid activation: 8, 3
- Nucleotides and nucleic acids: 8, 3
- Starch metabolism: 7, 2
- Energy Metabolism: 7, 3
- Complex Alcohol Metabolism: 6, 2
- Valine, leucine, and isoleucine metabolism: 5, 2
- Methionine Metabolism: 5, 6
- Sterol Biosynthesis: 5, 2
- ATP-driven transport: 5, 2
- Alanine and Aspartate Metabolism: 4, 5
- Glycine and Serine Metabolism: 4, 5
- Glutamate metabolism: 4, 3
- Oxidative Phosphorylation: 4, 4
- Fructose and mannose metabolism: 4, 4
- Butanoate metabolism: 4, 2
- Tyrosine, Tryptophan, and Phenylalanine Metabolism: 4, 4
- NAD Metabolism: 4, 3
- Peptide metabolism: 4, 0
- Methylglyoxal Metabolism: 3, 3
- Anaplerotic Reactions: 3, 3
- Citric Acid Cycle: 3, 3
- Nucleotide Metabolism: 3, 4
- Inositol phosphate metabolism: 3, 1
- Purine and Pyrimidine Biosynthesis: 3, 6
- Mycolic Acid Biosynthesis: 3, 1
- Glycine, serine and threonine metabolism: 3, 2
- TCA cycle: 3, 2
- Sphingolipid metabolism: 3, 3
- Valine, leucine and isoleucine degradation: 3, 1
- Glutathione metabolism: 3, 0
- Phosphoglycerolipid metabolism: 3, 0
- Folate Metabolism: 2, 1
- Biomass and maintenance functions: 2, 3
- Arabinose Metabolism: 2, 1
- Riboflavin metabolism: 2, 2
- Central Metabolism: 2, 3
- Nitrite metabolism: 2, 2
- Pantothenate and CoA biosynthesis: 2, 1
- Vitamin B6 metabolism: 2, 1
- Fatty Acid Degradation: 2, 2
- Cholesterol metabolism: 2, 2
- Nucleotides: 2, 3
- Glyoxylate and dicarboxylate metabolism: 2, 1
- Aminosugars metabolism: 2, 2
- Threonine and Lysine Metabolism: 2, 2
- Pyrimidine metabolism: 2, 2
- Quinone Biosynthesis: 2, 4
- Biosynthesis of unsaturated fatty acids: 2, 2
- Vitamins & Cofactor Biosynthesis: 2, 0
- Transport, thylakoid lumen: 2, 1
- Inorganic Ion Transport and Metabolism: 2, 2
- Transport, mitochondria: 2, 0
- Nicotinate and nicotinamide metabolism: 1, 1
- Aminosugar metabolism: 1, 1
- 1 2 Propanediol Catabolism: 1, 1
- Cofactor recycling: 1, 1
- Drug metabolism - other enzymes: 1, 1
- Benzoate degradation: 1, 1
- Cofactor and Prosthetic Group Metabolism: 1, 1
- Pentose and glucuronate interconversions: 1, 2
- Xylose Metabolism: 1, 1
- Phenylacetyl-CoA pathway: 1, 1
- Alanine, aspartate and glutamate metabolism: 1, 1
- Carbohydrates and related molecules: 1, 1
- Murein Recycling: 1, 2
- Glycerolipid Synthesis: 1, 1
- Amino sugar and nucleotide sugar metabolism: 1, 1
- Methane metabolism: 1, 1
- Pyruvate metabolism;Glyoxylate metabolism: 1, 1
- Other Amino Acid Metabolism: 1, 2
- Histidine metabolism: 1, 1
- Biotin metabolism: 1, 1
- Tryptophan metabolism: 1, 2
- Translation: 1, 1
- Lysine metabolism: 1, 1
- Thiamin Biosynthesis: 1, 1
- Arginine and proline metabolism;Urea cycle and metabolism of amino groups: 1, 1
- Cofactor biosynthesis: Riboflavin biosynthesis: 1, 1
- Alternate Carbon, Butanediol Metabolism: 1, 1
- ORN transport: 1, 0
- PEP-dependent transporter: 1, 0
- Fatty acid synthesis: 1, 0
- Redox Metabolism: 1, 0
- Pyruvate Met: 1, 0
- Aromatic Acid Breakdown: 1, 1
- Pyruvate metabolism;CO2 fixation: 1, 1
- Glycolysis / Gluconeogenesis;Carbon fixation: 1, 1
- Carbon fixation: 1, 1
- Phenylalanine, tyrosine and tryptophan biosynthesis: 1, 1
- Pentose phosphate pathway;Carbon fixation: 1, 1
- Intracellular demand: 1, 0
- Amino acid metabolism: Cysteine and Methionine metabolism: 1, 0
- Transport, Mitochondrial: 1, 0
- One carbon pool by folate: 1, 0
- Phosphate and sulfur: 1, 0
- Secondary transporters: 1, 0

Biomass reaction generic_biomass: 0.1364 L-Alanine [cytoplasm] + 0.1349 L-Arginine [cytoplasm] + 0.6245 L-Asparagine [cytoplasm] + 0.2994 L-Aspartate [cytoplasm] + 60.01 ATP [cytoplasm] + 0.0674 L-Cysteine [cytoplasm] + 0.1353 L-Glutamine [cytoplasm] + 0.3505 L-Glutamate [cytoplasm] + 0.1827 Glycine [cytoplasm] + 0.1063 L-Histidine [cytoplasm] + 0.3566 L-Isoleucine [cytoplasm] + 0.3405 L-Leucine [cytoplasm] + 0.5124 L-Lysine [cytoplasm] + 0.1019 L-Methionine [cytoplasm] + 0.1823 L-Phenylalanine [cytoplasm] + 0.1085 L-Proline [cytoplasm] + 0.3055 L-Serine [cytoplasm] + 0.2045 L-Threonine [cytoplasm] + 0.02095 L-Tryptophan [cytoplasm] + 0.1379 L-Tyrosine [cytoplasm] + 0.203 L-Valine [cytoplasm] => 59.81 ADP [cytoplasm] + biomass [cytosol] + 59.81 H+ [cytoplasm] + 59.806 Phosphate [cytoplasm]

Biomass reaction protein aggregate reaction for biomass: 0.1364 L-Alanyl-tRNA(Ala) [cytoplasm] + 0.1349 L-Arginyl-tRNA(Arg) [cytoplasm] + 0.6245 L-Asparaginyl-tRNA(Asn) [cytoplasm] + 0.2994 L-Aspartyl-tRNA(Asp) [cytoplasm] + 0.0674 L-Cysteinyl-tRNA(Cys) [cytoplasm] + 0.1 N Formylmethionyl tRNA [cytosol] + 0.1353 L-Glutaminyl-tRNA(Gln) [cytoplasm] + 0.3505 L-Glutamyl-tRNA(Glu) [cytoplasm] + 0.1827 Glycyl-tRNA(Gly) [cytoplasm] + 0.1063 L-Histidyl-tRNA(His) [cytoplasm] + 0.3566 L-Isoleucyl-tRNA(Ile) [cytoplasm] + 0.3405 L-Leucyl-tRNA(Leu) [cytoplasm] + 0.5124 L-Lysine-tRNA (Lys) [cytoplasm] + 0.1019 L-Methionyl-tRNA (Met) [cytoplasm] + 0.1823 L-Phenylalanyl-tRNA(Phe) [cytoplasm] + 0.1085 L-Prolyl-tRNA(Pro) [cytoplasm] + 0.3055 L-Seryl-tRNA(Ser) [cytoplasm] + 0.2045 L-Threonyl-tRNA(Thr) [cytoplasm] + 0.02095 L-Tryptophanyl-tRNA(Trp) [cytoplasm] + 0.1379 L-Tyrosyl-tRNA(Tyr) [cytoplasm] + 0.203 L-Valyl-tRNA(Val) [cytoplasm] => protein [cytosol]